Glycerophospholipid metabolism in Acetobacter pasteurianus IFO 3283-07
Subsystem of Path2Models BMID000000141586, a genome-scale metabolic model of Acetobacter pasteurianus IFO 3283-07. It holds 22 reactions and 17 genes.
The model assigns no subsystems; reactions are grouped by the KEGG pathway of their KEGG reaction, so a group may be only a fragment of its pathway. Arrows are two-way because the pipeline did not curate directions.

1. CDP-diacylglycerol:L-serine 3-phosphatidyltransferase (MNXR58187_i), EC 2.7.8.8
   H(+) + CMP + 3-sn-phosphatidyl-L-serine <=> a CDP-diacylglycerol + L-serine  (intracellular)
   Genes: APA07_07820

2. CTP:phosphatidate cytidyltransferase (MNXR5890_i), EC 2.7.7.41
   H(+) + diphosphate(3-) + a CDP-diacylglycerol <=> H(+) + a 1,2-diacylglycerol-3-phosphate + CTP(3-)  (intracellular)
   Genes: APA07_06530

3. acyl-CoA:1-acyl-sn-glycerol-3-phosphate 2-O-acyltransferase (MNXR7806_i), EC 2.3.1.51
   a 1,2-diacylglycerol-3-phosphate + CoA <=> 1-acyl-sn-glycerol 3-phosphate + acyl-CoA  (intracellular)
   Genes: APA07_07720 or APA07_10790

4. acyl-CoA:sn-glycerol-3-phosphate 1-O-acyltransferase (MNXR6027_i), EC 2.3.1.15
   CoA + 1-acyl-sn-glycerol 3-phosphate <=> acyl-CoA + sn-glycerol 3-phosphate(2-)  (intracellular)
   Genes: APA07_07590 or APA07_17010

5. Phosphatidylglycerol cholinephosphohydrolase (MNXR59313_i), EC 3.1.4.3
   H2O + sn-glycerol 3-phosphate(2-) <=> H(+) + 1,2-diacyl-sn-glycerol + sn-glycerol 3-phosphate(2-)  (intracellular)
   Genes: APA07_15180

6. Phosphatidylcholine cholinephosphohydrolase (MNXR26277_i), EC 3.1.4.3
   H(+) + choline phosphate + 1,2-diacyl-sn-glycerol <=> a 1,2-diacyl-sn-glycero-3-phosphocholine + H2O  (intracellular)
   Genes: APA07_15180

7. S-Adenosyl-L-methionine:phosphatidyl-N-dimethylethanolamine N-methyltransferase (MNXR35594_i), EC 2.1.1.16, 2.1.1.71
   H(+) + a 1,2-diacyl-sn-glycero-3-phosphocholine + S-adenosyl-L-homocysteine <=> S-adenosyl-L-methionine + phosphatidyl-N,N-dimethylethanolamine  (intracellular)
   Genes: APA07_16840

8. S-Adenosyl-L-methionine:phosphatidyl-N-methylethanolamine N-methyltransferase (MNXR48573_i), EC 2.1.1.16, 2.1.1.71
   H(+) + S-adenosyl-L-homocysteine + phosphatidyl-N,N-dimethylethanolamine <=> S-adenosyl-L-methionine + phosphatidyl-N-methylethanolamine  (intracellular)
   Genes: APA07_16840

9. S-Adenosyl-L-methionine:phosphatidylethanolamine N-methyltransferase (MNXR56801_i), EC 2.1.1.17
   H(+) + S-adenosyl-L-homocysteine + phosphatidyl-N-methylethanolamine <=> S-adenosyl-L-methionine + sn-glycero-3-phosphoethanolamine zwitterion  (intracellular)
   Genes: APA07_16840

10. sn-Glycero-3-phosphoethanolamine glycerophosphohydrolase (MNXR2803_i), EC 3.1.4.2, 3.1.4.46
   H2O + sn-glycero-3-phosphoethanolamine zwitterion <=> H(+) + ethanolamine + sn-glycerol 3-phosphate(2-)  (intracellular)
   Genes: APA07_40680

11. ethanolamine ammonia-lyase (acetaldehyde-forming) (MNXR1921_i), EC 4.3.1.7
   NH4(+) + acetaldehyde <=> ethanolamine  (intracellular)
   Genes: APA07_01370 or APA07_01380

12. L-1-phosphatidylethanolamine:L-serine phosphatidyltransferase (MNXR57369_i), EC 2.7.8.29
   ethanolamine + 3-sn-phosphatidyl-L-serine <=> sn-glycero-3-phosphoethanolamine zwitterion + L-serine  (intracellular)
   Genes: APA07_07830

13. Phosphatidylethanolamine ethanolaminephosphohydrolase (MNXR56065_i), EC 3.1.4.3
   H2O + sn-glycero-3-phosphoethanolamine zwitterion <=> phosphoethanolamine + 1,2-diacyl-sn-glycerol  (intracellular)
   Genes: APA07_15180

14. Phsophatidyl-L-serine carboxy-lyase (MNXR56304_i), EC 4.1.1.65
   H(+) + 3-sn-phosphatidyl-L-serine <=> CO(2) + sn-glycero-3-phosphoethanolamine zwitterion  (intracellular)
   Genes: APA07_07830

15. sn-Glycerol-3-phosphate:NAD+ 2-oxidoreductase (MNXR2438_i), EC 1.1.1.261, 1.1.1.8, 1.1.1.94
   H(+) + NADH(2-) + glycerone phosphate <=> sn-glycerol 3-phosphate(2-) + NAD(+)  (intracellular)
   Genes: APA07_04490

16. sn-Glycerol-3-phosphate:NADP+ 2-oxidoreductase (MNXR2439_i), EC 1.1.1.261, 1.1.1.94
   H(+) + NADPH + glycerone phosphate <=> NADP(+) + sn-glycerol 3-phosphate(2-)  (intracellular)
   Genes: APA07_04490

17. sn-Glycerol-3-phosphate:(acceptor) 2-oxidoreductase (MNXR55514_i), EC 1.1.5.3, 1.1.99.5
   H(+) + sn-glycerol 3-phosphate(2-) + FAD <=> H(+) + FADH2 + glycerone phosphate  (intracellular)
   Genes: APA07_12570

18. Phosphatidylglycerophosphate phosphohydrolase (MNXR56093_i), EC 3.1.3.27
   H2O + 3-(3-sn-phosphatidyl)-sn-glycerol 1-phosphate <=> sn-glycerol 3-phosphate(2-) + phosphate  (intracellular)
   Genes: APA07_12100

19. sn-Glycero-3-phosphocholine glycerophosphohydrolase (MNXR2802_i), EC 3.1.4.2, 3.1.4.46
   H2O + L-alpha-glycerophosphocholine <=> H(+) + sn-glycerol 3-phosphate(2-) + choline  (intracellular)
   Genes: APA07_40680

20. CDP-diacylglycerol:sn-glycerol-3-phosphate 3-phosphatidyltransferase (MNXR1099_i), EC 2.7.8.5
   H(+) + CMP + 3-(3-sn-phosphatidyl)-sn-glycerol 1-phosphate <=> a CDP-diacylglycerol + sn-glycerol 3-phosphate(2-)  (intracellular)
   Genes: APA07_10860

21. CDP-diacylglycerol:phosphatidylglycerol 3-phosphatidyltransferase (MNXR59314_i), EC 2.7.8.-, 2.7.8.5
   H(+) + CMP + a cardiolipin <=> a CDP-diacylglycerol + sn-glycerol 3-phosphate(2-)  (intracellular)
   Genes: APA07_11980

22. R07390 (MNXR56282_i), EC 2.7.8.-
   alditol + a cardiolipin <=> 2 sn-glycerol 3-phosphate(2-)  (intracellular)
   Genes: APA07_11980